AGORA2 Escherichia coli 89 0511: Biotin metabolism
Organism: Escherichia coli 89 0511
19 reactions and 13 genes.

reaction | equation | compartment | EC | gene rule | PMID
8-amino-7-oxononanoate synthase | L-alanine + H+ + Pimeloyl-CoA <=> 8-Amino-7-oxononanoate + CO2 + CoA | cytosol | 2.3.1.47 | - | -
adenosylmethionine-8-amino-7-oxononanoate transaminase | 8-Amino-7-oxononanoate + S-Adenosyl-L-methionine <=> S-Adenosyl-4-methylthio-2-oxobutanoate + 7,8-Diaminononanoate | cytosol | 2.6.1.62 | 1005399.3.957.peg | -
dethiobiotin synthase | ATP + CO2 + 7,8-Diaminononanoate => ADP + Dethiobiotin + 3 H+ + phosphate | cytosol | 6.3.3.3 | 1005399.3.2142.peg or 1005399.3.961.peg | -
Biotin synthase | S-Adenosyl-L-methionine + Dethiobiotin + Sulfur => Biotin + 5-Deoxyadenosine + H+ + L-methionine | cytosol | 2.8.1.6 | 1005399.3.958.peg | -
Biotin-amide amidohydrolase | Biotin amide + H2O <=> Biotin + Ammonium | cytosol | - | WP_001301638.1 or BE19_RS02755 | -
Biotin sulfoxide reductase | d-biotin d-sulfoxide + H+ + NADH => Biotin + H2O + NAD+ | cytosol | 1.-.-.- | BE19_RS04440 or WP_000185340.1 | -
Biotin sulfoxide reductase | d-biotin d-sulfoxide + H+ + NADPH => Biotin + H2O + NADP+ | cytosol | 1.-.-.- | WP_000185340.1 or BE19_RS04440 | -
biotin-carboxyl-carrier-protein:carbon-dioxide ligase (ADP-forming) | Holocarboxylase (biotin covalent bound to Lys residue of apoC) + ATP + Bicarbonate => ADP + Carboxybiotin-carboxyl-carrier protein + H+ + phosphate | cytosol | - | (BE19_RS05995 and BE19_RS02685 and BE19_RS06000 and unknown gene) or WP_000815575.1 | -
Biotinidase (Biotin) | Biocytin + H2O => Biotin + L-lysine | cytosol | 3.5.1.12 | WP_001301638.1 or BE19_RS02755 | -
Malonyl-CoA methyltransferase BioC | S-Adenosyl-L-methionine + Malonyl-CoA => S-Adenosyl-L-homocysteine + Malonyl-CoA methyl ester | cytosol | 2.1.1.197 | - | -
Malonyl-CoA condensation catalyzed by FabH | H+ + Malonyl-[acyl-carrier protein] + Malonyl-CoA methyl ester => 3-ketoglutaryl-ACP methyl ester + CO2 + CoA | cytosol | - | - | -
3-ketoacyl-ACP-reductase (FabG) | 3-ketoglutaryl-ACP methyl ester + H+ + NADPH => 3-hydroxyglutaryl-ACP methyl ester + NADP+ | cytosol | - | - | -
3-hydroxyacyl-ACP-dehydratase (FabZ) | 3-hydroxyglutaryl-ACP methyl ester => Enoylglutaryl-ACP methyl ester + H2O | cytosol | - | - | -
Enoyl-ACP-reductase (FabI) | Enoylglutaryl-ACP methyl ester + H+ + NADPH => Glutaryl-ACP methyl ester + NADP+ | cytosol | - | - | -
Glutaryl-ACP condensation catalyzed by FabB or FabF | Glutaryl-ACP methyl ester + H+ + Malonyl-[acyl-carrier protein] => 3-ketopimeloyl-ACP methyl ester + acyl carrier protein + CO2 | cytosol | - | - | -
3-ketoacyl-ACP-reductase (FabG) | 3-ketopimeloyl-ACP methyl ester + H+ + NADPH => 3-hydroxypimeloyl-ACP methyl ester + NADP+ | cytosol | - | - | -
3-hydroxyacyl-ACP-dehydratase (FabZ) | 3-hydroxypimeloyl-ACP methyl ester => Enoylpimeloyl-ACP methyl ester + H2O | cytosol | - | - | -
Enoyl-ACP-reductase (FabI) | Enoylpimeloyl-ACP methyl ester + H+ + NADPH => NADP+ + Pimeloyl-ACP methyl ester | cytosol | - | - | -
Cleavage of ester from pimeloyl-ACP methyl ester (BioH) | H2O + Pimeloyl-ACP methyl ester => H+ + methanol + Pimeloyl-ACP | cytosol | 3.1.1.85 | 1005399.3.4105_4.peg | -